Exchange and demand reactions in Bacillus altitudinis
Subsystem of 293387.0 (lanl/friendlyNets), a genome-scale metabolic model of Bacillus altitudinis. It holds 114 reactions.

Boundary reactions, extracellular space, both ways: H+; Fumarate; Nitrite; Ornithine; Succinate; L-methionine R-oxide; Pb; ARSENOBETAINE; PPi; Salicin; Cd2+; Cbl; GLUM; D-Fructose; L-Glutamate; Na+; Ca2+; Cu2+; Glycerol-3-phosphate; L-Arabinose; D-Mannitol; chromate; Cys-Gly; GLCN; NH3; L-Arginine; Ni2+; hexanesulfonate; Maltose; Glycerol; Phosphate; GABA; L-Methionine; Citrate; Choline sulfate; Zn2+; Choline; D-Glucose; Deoxycytidine; Sucrose; ethanesulfonate; Dulcose; Spermidine; Xylose; Ferrichrome; D-Methionine; L-Aspartate; N-Acetyl-D-glucosamine; L-Alanine; Butyro-betaine; Gly-Cys; L-Lysine; Ursin; Putrescine; XAN; Riboflavin; fe3; Sorbitol; D-Alanine; Galactose; L-Glutamine; D-Galactonate; D-Mannose; L-Lactate; Isethionate; butanesulfonate; BET; L-Tryptophan; Sulfate; L-Proline; Mn2+; Co2+; L-Methionine S-oxide; Hg2+; D-Malate; Fe(III)dicitrate; Nitrate; TRHL; D-Ribose; HYXN; crotonobetaine; Sulfoacetate; Mg; H2S2O3; BIOT; L-Ascorbate; Vitamin B12; methanesulfonate; Uracil; K+; Thiamin; L-Malate; CELB; L-Cystine; Calomide; Ala-Ala; N-Acetylmuramate; Arsenite; Oxalate; Formate; H2O; O2; CO2; Enterobactin; Fe-enterochlin.

Boundary reactions, cytosol, leaves the system: Biomass; glycogen(n-1); S-Adenosyl-4-methylthio-2-oxobutanoate.

Boundary reactions, extracellular space, leaves the system: 7-8-Diaminononanoate.

Boundary reactions, extracellular space, enters the system: Heme; Glycogen; Cl-; Fe2+; 1,2-Diacyl-sn-glycerol dioctadecanoyl.